# Metabolic pathways - Aeromonas mytilicola subsp. aquatica (part 3 of 5)
KEGG pathway amyq01100
Organism: Aeromonas mytilicola subsp. aquatica (Prokaryotes > Bacteria > other Gammaproteobacteria > Aeromonas)
The steps and any description are KEGG's general ones. This genome's genes are matched to them by orthology.
Only part of this genome's gene assignments is listed here.

[Siroheme biosynthesis, glutamyl-tRNA => siroheme (module M00846, partly present)]
(2) (S)-4-Amino-5-oxopentanoate <=> 5-Aminolevulinate. Reaction R02272.
(3) 5-Aminolevulinate <=> Porphobilinogen. Reaction R00036 (hemB), as in step 4 of module M00121.
(4) Porphobilinogen <=> Hydroxymethylbilane. Reaction R00084 (hemC), as in step 5 of module M00121.
(5) Hydroxymethylbilane <=> Uroporphyrinogen III. Reaction R03165.
(6) Uroporphyrinogen III <=> Precorrin 2. 2 S-Adenosyl-L-methionine + Uroporphyrinogen III <=> 2 S-Adenosyl-L-homocysteine + Precorrin 2 (R03194, EC 2.1.1.107). Catalysed by uroporphyrin-III C-methyltransferase / precorrin-2 dehydrogenase / sirohydrochlorin ferrochelatase: cysG (ACFWHB_03700), cysG (ACFWHB_20420); uroporphyrin-III C-methyltransferase: cobA (ACFWHB_16735); uroporphyrin-III C-methyltransferase: ACFWHB_19475.
(7) Precorrin 2 <=> Sirohydrochlorin. Precorrin 2 + NAD+ <=> Sirohydrochlorin + NADH + H+ (R03947, EC 1.3.1.76). Catalysed by uroporphyrin-III C-methyltransferase / precorrin-2 dehydrogenase / sirohydrochlorin ferrochelatase: cysG.
(8) Sirohydrochlorin <=> Siroheme. Siroheme + 2 H+ <=> Fe2+ + Sirohydrochlorin (R02864, EC 4.99.1.4). Catalysed by uroporphyrin-III C-methyltransferase / precorrin-2 dehydrogenase / sirohydrochlorin ferrochelatase: cysG.

[Tetrahydrofolate biosynthesis, mediated by ribA and trpF, GTP => THF (module M00840, partly present)]
(1) GTP <=> 2,5-Diamino-6-(5-phospho-D-ribosylamino)pyrimidin-4(3H)-one. GTP + 4 H2O <=> Formate + 2,5-Diamino-6-(5-phospho-D-ribosylamino)pyrimidin-4(3H)-one + 2 Orthophosphate (R00425, EC 3.5.4.25). Catalysed by GTP cyclohydrolase II: ribA (ACFWHB_09455); 3,4-dihydroxy 2-butanone 4-phosphate synthase / GTP cyclohydrolase II: ribBA (ACFWHB_16425).
(2) 2,5-Diamino-6-(5-phospho-D-ribosylamino)pyrimidin-4(3H)-one <=> Dihydroneopterin phosphate. Reaction R11072.
(3) Dihydroneopterin phosphate <=> 7,8-Dihydroneopterin. Reaction R04621.
(4) 7,8-Dihydroneopterin <=> 6-(Hydroxymethyl)-7,8-dihydropterin. 7,8-Dihydroneopterin <=> Glycolaldehyde + 6-(Hydroxymethyl)-7,8-dihydropterin (R03504, EC 4.1.2.25). Catalysed by 7,8-dihydroneopterin aldolase/epimerase/oxygenase: folB (ACFWHB_02580).
(5) 6-(Hydroxymethyl)-7,8-dihydropterin <=> 6-Hydroxymethyl-7,8-dihydropterin diphosphate. Reaction R03503.
(6) From the product of step 4: 6-(Hydroxymethyl)-7,8-dihydropterin <=> Dihydropteroate. 6-(Hydroxymethyl)-7,8-dihydropterin + 4-Aminobenzoate <=> Dihydropteroate + H2O (R03066, EC 2.5.1.15). Catalysed by dihydropteroate synthase: folP (ACFWHB_16295).
(7) From the product of step 5: 6-Hydroxymethyl-7,8-dihydropterin diphosphate <=> Dihydropteroate. 6-Hydroxymethyl-7,8-dihydropterin diphosphate + 4-Aminobenzoate <=> Diphosphate + Dihydropteroate (R03067, EC 2.5.1.15). Catalysed by dihydropteroate synthase: folP.
(8) Dihydropteroate <=> Dihydrofolate. Reaction R02237.
(9) Dihydrofolate <=> Tetrahydrofolate. Tetrahydrofolate + NAD+ <=> Dihydrofolate + NADH + H+ (R00936, EC 1.5.1.3). Catalysed by dihydrofolate reductase: folA (ACFWHB_16650). Alternatively: Tetrahydrofolate + NADP+ <=> Dihydrofolate + NADPH + H+ (R00939, EC 1.5.1.3). Catalysed by dihydrofolate reductase: folA.

[De novo pyrimidine biosynthesis, glutamine (+ PRPP) => UMP (module M00051, partly present)]
(1) L-Glutamine <=> Carbamoyl phosphate. 2 ATP + L-Glutamine + HCO3- + H2O <=> 2 ADP + Orthophosphate + L-Glutamate + Carbamoyl phosphate (R00575, EC 6.3.5.5). Catalysed by carbamoyl-phosphate synthase large subunit: carB (ACFWHB_08405); carbamoyl-phosphate synthase small subunit: carA (ACFWHB_08400).
(2) Carbamoyl phosphate <=> N-Carbamoyl-L-aspartate. Carbamoyl phosphate + L-Aspartate <=> Orthophosphate + N-Carbamoyl-L-aspartate (R01397, EC 2.1.3.2). Catalysed by aspartate carbamoyltransferase catalytic subunit: pyrB (ACFWHB_20230); aspartate carbamoyltransferase regulatory subunit: pyrI (ACFWHB_20235).
(3) N-Carbamoyl-L-aspartate <=> (S)-Dihydroorotate. Reaction R01993.
(4) (S)-Dihydroorotate <=> Orotate. (S)-Dihydroorotate + Quinone <=> Orotate + Hydroquinone (R01868, EC 1.3.5.2). Catalysed by dihydroorotate dehydrogenase: pyrD (ACFWHB_10555).
(5) Orotate + 5-Phospho-alpha-D-ribose 1-diphosphate <=> Orotidine 5'-phosphate. Orotidine 5'-phosphate + Diphosphate <=> Orotate + 5-Phospho-alpha-D-ribose 1-diphosphate (R01870, EC 2.4.2.10). Catalysed by orotate phosphoribosyltransferase: pyrE (ACFWHB_20710).
(6) Orotidine 5'-phosphate <=> UMP. Orotidine 5'-phosphate <=> UMP + CO2 (R00965, EC 4.1.1.23). Catalysed by orotidine-5'-phosphate decarboxylase: pyrF (ACFWHB_09485).

[Ornithine biosynthesis, glutamate => ornithine (module M00028, partly present)]
(1) L-Glutamate <=> N-Acetyl-L-glutamate. Acetyl-CoA + L-Glutamate <=> CoA + N-Acetyl-L-glutamate (R00259, EC 2.3.1.1). Catalysed by amino-acid N-acetyltransferase: argA (ACFWHB_13385).
(2) N-Acetyl-L-glutamate <=> N-Acetyl-L-glutamate 5-phosphate. ATP + N-Acetyl-L-glutamate <=> ADP + N-Acetyl-L-glutamate 5-phosphate (R02649, EC 2.7.2.8). Catalysed by acetylglutamate kinase: argB (ACFWHB_03240).
(3) N-Acetyl-L-glutamate 5-phosphate <=> N-Acetyl-L-glutamate 5-semialdehyde. N-Acetyl-L-glutamate 5-semialdehyde + Orthophosphate + NADP+ <=> N-Acetyl-L-glutamate 5-phosphate + NADPH + H+ (R03443, EC 1.2.1.38). Catalysed by N-acetyl-gamma-glutamyl-phosphate reductase: argC (ACFWHB_03235).
(4) N-Acetyl-L-glutamate 5-semialdehyde <=> N-Acetylornithine. Reaction R02283.
(5) N-Acetylornithine <=> L-Ornithine. N-Acetylornithine + H2O <=> Acetate + L-Ornithine (R00669, EC 3.5.1.16). Catalysed by acetylornithine deacetylase: argE (ACFWHB_03230).

[Guanine ribonucleotide biosynthesis, IMP => GDP,GTP (module M00050, partly present)]
(1) IMP <=> Xanthosine 5'-phosphate. Reaction R01130.
(2) Xanthosine 5'-phosphate <=> GMP. ATP + Xanthosine 5'-phosphate + Ammonia <=> AMP + Diphosphate + GMP (R01230, EC 6.3.5.2). Catalysed by GMP synthase (glutamine-hydrolysing): guaA (ACFWHB_12175). Alternatively: ATP + Xanthosine 5'-phosphate + L-Glutamine + H2O <=> AMP + Diphosphate + GMP + L-Glutamate (R01231, EC 6.3.5.2). Catalysed by GMP synthase (glutamine-hydrolysing): guaA.
(3) GMP <=> GDP. ATP + GMP <=> ADP + GDP (R00332, EC 2.7.4.8). Catalysed by guanylate kinase: gmk (ACFWHB_00175).
(4) GDP <=> GTP. ATP + GDP <=> ADP + GTP (R00330, EC 2.7.4.6). Catalysed by nucleoside-diphosphate kinase: ndk.

[Deoxyribonucleotide biosynthesis, ADP/GDP/CDP/UDP => dATP/dGTP/dCTP/dUTP (module M00053, partly present)]
(1) ADP <=> dADP. Reaction R02017.
(2) dADP <=> dATP. ATP + dADP <=> ADP + dATP (R01137, EC 2.7.4.6). Catalysed by nucleoside-diphosphate kinase: ndk.
(3) New starting compound: GDP <=> dGDP. Reaction R02019.
(4) dGDP <=> dGTP. ATP + dGDP <=> ADP + dGTP (R01857, EC 2.7.4.6). Catalysed by nucleoside-diphosphate kinase: ndk.
(5) New starting compound: CDP <=> dCDP. Reaction R02024.
(6) dCDP <=> dCTP. ATP + dCDP <=> ADP + dCTP (R02326, EC 2.7.4.6). Catalysed by nucleoside-diphosphate kinase: ndk.
(7) New starting compound: UDP <=> dUDP. Reaction R02018.
(8) dUDP <=> dUTP. Reaction R02331 (ndk), as in step 2 of module M00938.

[Arginine succinyltransferase pathway, arginine => glutamate (module M00879, partly present)]
(1) L-Arginine <=> N2-Succinyl-L-arginine. Succinyl-CoA + L-Arginine <=> CoA + N2-Succinyl-L-arginine (R00832, EC 2.3.1.109). Catalysed by arginine N-succinyltransferase: astA (ACFWHB_15730).
(2) N2-Succinyl-L-arginine <=> N2-Succinyl-L-ornithine. N2-Succinyl-L-arginine + 2 H2O <=> N2-Succinyl-L-ornithine + CO2 + 2 Ammonia (R04189, EC 3.5.3.23). Catalysed by succinylarginine dihydrolase: astB (ACFWHB_15385).
(3) N2-Succinyl-L-ornithine <=> N-Succinyl-L-glutamate 5-semialdehyde. Reaction R04217.
(4) N-Succinyl-L-glutamate 5-semialdehyde <=> N-Succinyl-L-glutamate. N-Succinyl-L-glutamate 5-semialdehyde + NAD+ + H2O <=> N-Succinyl-L-glutamate + NADH + H+ (R05049, EC 1.2.1.71). Catalysed by succinylglutamic semialdehyde dehydrogenase: astD (ACFWHB_15725).
(5) N-Succinyl-L-glutamate <=> L-Glutamate. N-Succinyl-L-glutamate + H2O <=> L-Glutamate + Succinate (R00411, EC 3.5.1.96). Catalysed by succinylglutamate desuccinylase: astE (ACFWHB_07250).

[Molybdenum cofactor biosynthesis, GTP => molybdenum cofactor (module M00880, partly present)]
(1) GTP <=> (8S)-3',8-Cyclo-7,8-dihydroguanosine 5'-triphosphate. GTP + S-Adenosyl-L-methionine + Reduced acceptor <=> (8S)-3',8-Cyclo-7,8-dihydroguanosine 5'-triphosphate + 5'-Deoxyadenosine + L-Methionine + Acceptor (R09394, EC 4.1.99.22). Catalysed by GTP 3',8-cyclase: moaA (ACFWHB_14350).
(2) (8S)-3',8-Cyclo-7,8-dihydroguanosine 5'-triphosphate <=> Precursor Z. (8S)-3',8-Cyclo-7,8-dihydroguanosine 5'-triphosphate + H2O <=> Precursor Z + Diphosphate (R11372, EC 4.6.1.17). Catalysed by cyclic pyranopterin monophosphate synthase: moaC (ACFWHB_14305).
(3) Precursor Z <=> Molybdopterin. Precursor Z + 2 Thiocarboxy-[sulfur-carrier protein] <=> Molybdopterin + 2 Sulfur-carrier protein (R09395, EC 2.8.1.12). Catalysed by molybdopterin synthase catalytic subunit: moaE (ACFWHB_14295).
(4) Molybdopterin <=> Adenylated molybdopterin. ATP + Molybdopterin <=> Diphosphate + Adenylated molybdopterin (R09726, EC 2.7.7.75). Catalysed by molybdopterin adenylyltransferase: moaB (ACFWHB_14310); molybdopterin adenylyltransferase: mog (ACFWHB_16670).
(5) Adenylated molybdopterin <=> Molybdoenzyme molybdenum cofactor. Reaction R09735.

[Adenine ribonucleotide degradation, AMP => Urate (module M00958, partly present)]
(1) AMP <=> IMP. Reaction R00181.
(2) IMP <=> Inosine. IMP + H2O <=> Inosine + Orthophosphate (R01126, EC 3.1.3.5, 3.1.3.-). Catalysed by 5'/3'-nucleotidase: surE (ACFWHB_03565); 5'-nucleotidase / UDP-sugar diphosphatase: ushA (ACFWHB_04560); GMP/IMP 5'-nucleotidase: yrfG (ACFWHB_03115).
(3) From the substrate of step 1: AMP <=> Adenosine. AMP + H2O <=> Adenosine + Orthophosphate (R00183, EC 3.1.3.5). Catalysed by 5'/3'-nucleotidase: surE; 5'-nucleotidase / UDP-sugar diphosphatase: ushA.
(4) Adenosine <=> Inosine. Adenosine + H2O <=> Inosine + Ammonia (R01560, EC 3.5.4.4). Catalysed by adenosine deaminase: add (ACFWHB_00985).
(5) Inosine <=> Hypoxanthine. Inosine + Orthophosphate <=> Hypoxanthine + alpha-D-Ribose 1-phosphate (R01863, EC 2.4.2.1). Catalysed by purine-nucleoside phosphorylase: deoD (ACFWHB_18655); purine/pyrimidine-nucleoside phosphorylase: ACFWHB_11390.
(6) Hypoxanthine <=> Xanthine. Reaction R01768 or R01769.
(7) Xanthine <=> Urate. Reaction R02103 or R02107.

[CMP-8eLeg5Ac7Ac biosynthesis, UDP-GlcNAc => CMP-8eLeg5Ac7Ac (module M01008, partly present)]
(1) UDP-N-acetyl-alpha-D-glucosamine <=> UDP-2-acetamido-2,6-dideoxy-beta-L-arabino-hexos-4-ulose. UDP-N-acetyl-alpha-D-glucosamine <=> UDP-2-acetamido-2,6-dideoxy-beta-L-arabino-hexos-4-ulose + H2O (R09697, EC 4.2.1.115). Catalysed by UDP-N-acetylglucosamine 4,6-dehydratase: ACFWHB_07100.
(2) UDP-2-acetamido-2,6-dideoxy-beta-L-arabino-hexos-4-ulose <=> UDP-4-amino-4,6-dideoxy-N-acetyl-beta-L-idosamine. Reaction R12606.
(3) UDP-4-amino-4,6-dideoxy-N-acetyl-beta-L-idosamine <=> UDP-2,4-diacetamido-2,4,6-trideoxy-beta-L-idose. Reaction R12561.
(4) UDP-2,4-diacetamido-2,4,6-trideoxy-beta-L-idose <=> UDP-2,4-diacetamido-2,4,6-trideoxy-beta-L-gulose (R12563, EC 5.1.3.-). Catalysed by UDP-2,4-diacetamido-2,4,6-trideoxy-beta-L-idose 2-epimerase: neuC (ACFWHB_07110).
(5) UDP-2,4-diacetamido-2,4,6-trideoxy-beta-L-gulose <=> 2,4-Diacetamido-2,4,6-trideoxy-beta-L-gulose. UDP-2,4-diacetamido-2,4,6-trideoxy-beta-L-gulose + H2O <=> 2,4-Diacetamido-2,4,6-trideoxy-beta-L-gulose + UDP (R12564, EC 3.6.1.-). Catalysed by UDP-2,4-diacetamido-2,4,6-trideoxy-beta-L-gulopyranose hydrolase / UDP-2-acetamido-4-(D-alanylamino)-2,4,6-trideoxy-alpha-D-mannopyranose hydrolase: ACFWHB_07130.
(6) 2,4-Diacetamido-2,4,6-trideoxy-beta-L-gulose <=> 5,7-Diacetamido-3,5,7,9-tetradeoxy-L-glycero-D-galacto-non-2-ulosonic acid. 2,4-Diacetamido-2,4,6-trideoxy-beta-L-gulose + Phosphoenolpyruvate + H2O <=> 5,7-Diacetamido-3,5,7,9-tetradeoxy-L-glycero-D-galacto-non-2-ulosonic acid + Orthophosphate (R12565, EC 2.5.1.-). Catalysed by 2,4-diacetamido-2,4,6-trideoxy-beta-L-gulose transferase: neuB (ACFWHB_07115).
(7) 5,7-Diacetamido-3,5,7,9-tetradeoxy-L-glycero-D-galacto-non-2-ulosonic acid <=> CMP-5,7-diacetamido-3,5,7,9-tetradeoxy-L-glycero-D-galacto-non-2-ulosonic acid. Reaction R12568.

[C1-unit interconversion, prokaryotes (module M00140, partly present)]
(1) Tetrahydrofolate <=> 5,10-Methylenetetrahydrofolate. 5,10-Methylenetetrahydrofolate + Glycine + H2O <=> Tetrahydrofolate + L-Serine (R00945, EC 2.1.2.1). Catalysed by glycine hydroxymethyltransferase: glyA (ACFWHB_16450).
(2) 5,10-Methylenetetrahydrofolate <=> 5,10-Methenyltetrahydrofolate. 5,10-Methylenetetrahydrofolate + NADP+ <=> 5,10-Methenyltetrahydrofolate + NADPH (R01220, EC 1.5.1.5). Catalysed by methylenetetrahydrofolate dehydrogenase (NADP+) / methenyltetrahydrofolate cyclohydrolase: folD (ACFWHB_09575).
(3) 5,10-Methenyltetrahydrofolate <=> 10-Formyltetrahydrofolate. 5,10-Methenyltetrahydrofolate + H2O <=> 10-Formyltetrahydrofolate + H+ (R01655, EC 3.5.4.9). Catalysed by methylenetetrahydrofolate dehydrogenase (NADP+) / methenyltetrahydrofolate cyclohydrolase: folD.
(4) 10-Formyltetrahydrofolate <=> Tetrahydrofolate. Reaction R00943.

[NAD biosynthesis, aspartate => quinolinate => NAD (module M00115, partly present)]
(1) L-Aspartate <=> Iminoaspartate. Reaction R00481 or R07410 or R07407.
(2) Iminoaspartate <=> Quinolinate. Quinolinate + 2 H2O + Orthophosphate <=> Iminoaspartate + Glycerone phosphate (R04292, EC 2.5.1.72). Catalysed by quinolinate synthase: nadA (ACFWHB_17695).
(3) Quinolinate <=> Nicotinate D-ribonucleotide. Nicotinate D-ribonucleotide + Diphosphate + CO2 <=> Quinolinate + 5-Phospho-alpha-D-ribose 1-diphosphate (R03348, EC 2.4.2.19). Catalysed by nicotinate-nucleotide pyrophosphorylase (carboxylating): nadC (ACFWHB_02465).
(4) Nicotinate D-ribonucleotide <=> Deamino-NAD+. ATP + Nicotinate D-ribonucleotide <=> Diphosphate + Deamino-NAD+ (R03005, EC 2.7.7.18). Catalysed by nicotinate-nucleotide adenylyltransferase: nadD (ACFWHB_16075).
(5) Deamino-NAD+ <=> NAD+. Reaction R00189 or R00257.

[Isoleucine biosynthesis, pyruvate => 2-oxobutanoate (module M00535, partly present)]
(1) Pyruvate <=> (R)-2-Methylmalate. Reaction R07399.
(2) (R)-2-Methylmalate <=> 2-Methylmaleate. (R)-2-Methylmalate <=> 2-Methylmaleate + H2O (R03896, EC 4.2.1.35). Catalysed by 3-isopropylmalate/(R)-2-methylmalate dehydratase large subunit: leuC; 3-isopropylmalate/(R)-2-methylmalate dehydratase small subunit: leuD.
(3) 2-Methylmaleate <=> D-erythro-3-Methylmalate. 2-Methylmaleate + H2O <=> D-erythro-3-Methylmalate (R03898, EC 4.2.1.35). Catalysed by 3-isopropylmalate/(R)-2-methylmalate dehydratase large subunit: leuC; 3-isopropylmalate/(R)-2-methylmalate dehydratase small subunit: leuD.
(4) D-erythro-3-Methylmalate <=> 2-Oxobutanoate. 2-Oxobutanoate + CO2 + NADH + H+ <=> D-erythro-3-Methylmalate + NAD+ (R00994, EC 1.1.1.85). Catalysed by 3-isopropylmalate dehydrogenase: leuB.

[Glycine cleavage system (module M00621, partly present)]
(1) Glycine + Lipoylprotein <=> [Protein]-S8-aminomethyldihydrolipoyllysine + CO2. Reaction R03425.
(2) [Protein]-S8-aminomethyldihydrolipoyllysine + Tetrahydrofolate <=> Dihydrolipoylprotein + 5,10-Methylenetetrahydrofolate + Ammonia (R04125, EC 2.1.2.10). Catalysed by glycine cleavage system T protein (aminomethyltransferase): gcvT (ACFWHB_09020).
(3) Dihydrolipoylprotein <=> Lipoylprotein. Dihydrolipoylprotein + NAD+ <=> Lipoylprotein + NADH + H+ (R03815, EC 1.8.1.4). Catalysed by dihydrolipoyl dehydrogenase: lpdA.
(4) From the substrate of step 2: Glycine + Tetrahydrofolate <=> Ammonia + 5,10-Methylenetetrahydrofolate. Glycine + Tetrahydrofolate + NAD+ <=> 5,10-Methylenetetrahydrofolate + Ammonia + CO2 + NADH + H+ (R01221, EC 1.4.1.27). Catalysed by dihydrolipoyl dehydrogenase: lpdA; glycine cleavage system T protein (aminomethyltransferase): gcvT; glycine cleavage system H protein: gcvH (ACFWHB_09025).

[Galactose degradation, Leloir pathway, galactose => alpha-D-glucose-1P (module M00632, partly present)]
(1) D-Galactose <=> alpha-D-Galactose (R10619, EC 5.1.3.3). Catalysed by aldose 1-epimerase: galM (ACFWHB_20320).
(2) alpha-D-Galactose <=> alpha-D-Galactose 1-phosphate. ATP + alpha-D-Galactose <=> ADP + alpha-D-Galactose 1-phosphate (R01092, EC 2.7.1.6). Catalysed by galactokinase: galK (ACFWHB_20315).
(3) alpha-D-Galactose 1-phosphate + UDP-glucose <=> UDP-alpha-D-galactose + D-Glucose 1-phosphate. Reaction R00955.
(4) UDP-alpha-D-galactose <=> UDP-glucose. UDP-glucose <=> UDP-alpha-D-galactose (R00291, EC 5.1.3.2). Catalysed by UDP-glucose 4-epimerase: galE (ACFWHB_04965), galE (ACFWHB_20305).

[Thiamine salvage pathway, HMP/HET => TMP (module M00899, partly present)]
(1) 5-(2-Hydroxyethyl)-4-methylthiazole <=> 4-Methyl-5-(2-phosphooxyethyl)thiazole. Reaction R04448.
(2) New starting compound: 4-Amino-5-hydroxymethyl-2-methylpyrimidine <=> 4-Amino-2-methyl-5-(phosphooxymethyl)pyrimidine. ATP + 4-Amino-5-hydroxymethyl-2-methylpyrimidine <=> ADP + 4-Amino-2-methyl-5-(phosphooxymethyl)pyrimidine (R03471, EC 2.7.1.49). Catalysed by hydroxymethylpyrimidine kinase / phosphomethylpyrimidine kinase / thiamine-phosphate diphosphorylase: thiE.
(3) 4-Amino-2-methyl-5-(phosphooxymethyl)pyrimidine <=> 4-Amino-5-hydroxymethyl-2-methylpyrimidine diphosphate. Reaction R04509 (thiE), as in step 7 of module M00127.
(4) 4-Amino-5-hydroxymethyl-2-methylpyrimidine diphosphate + 4-Methyl-5-(2-phosphooxyethyl)thiazole <=> Thiamin monophosphate. 4-Amino-5-hydroxymethyl-2-methylpyrimidine diphosphate + 4-Methyl-5-(2-phosphooxyethyl)thiazole <=> Diphosphate + Thiamin monophosphate (R03223, EC 2.5.1.3). Catalysed by hydroxymethylpyrimidine kinase / phosphomethylpyrimidine kinase / thiamine-phosphate diphosphorylase: thiE.

[Serine biosynthesis, glycerate-3P => serine (module M00020, partly present)]
(1) 3-Phospho-D-glycerate <=> 3-Phosphonooxypyruvate. Reaction R01513.
(2) 3-Phosphonooxypyruvate <=> O-Phospho-L-serine. O-Phospho-L-serine + 2-Oxoglutarate <=> 3-Phosphonooxypyruvate + L-Glutamate (R04173, EC 2.6.1.52). Catalysed by phosphoserine aminotransferase: serC.
(3) O-Phospho-L-serine <=> L-Serine. O-Phospho-L-serine + H2O <=> L-Serine + Orthophosphate (R00582, EC 3.1.3.3). Catalysed by phosphoserine phosphatase: serB (ACFWHB_18635).

[C10-C20 isoprenoid biosynthesis, bacteria (module M00364, partly present)]
(1) Dimethylallyl diphosphate + Isopentenyl diphosphate <=> Geranyl diphosphate. Dimethylallyl diphosphate + Isopentenyl diphosphate <=> Diphosphate + Geranyl diphosphate (R01658, EC 2.5.1.1). Catalysed by farnesyl diphosphate synthase: ispA (ACFWHB_16375).
(2) Geranyl diphosphate + Isopentenyl diphosphate <=> trans,trans-Farnesyl diphosphate. Geranyl diphosphate + Isopentenyl diphosphate <=> Diphosphate + trans,trans-Farnesyl diphosphate (R02003, EC 2.5.1.10). Catalysed by farnesyl diphosphate synthase: ispA.
(3) trans,trans-Farnesyl diphosphate + Isopentenyl diphosphate <=> Geranylgeranyl diphosphate. Reaction R02061.

[Methionine degradation (module M00035, partly present)]
(1) L-Methionine <=> S-Adenosyl-L-methionine. Orthophosphate + Diphosphate + S-Adenosyl-L-methionine <=> ATP + L-Methionine + H2O (R00177, EC 2.5.1.6). Catalysed by S-adenosylmethionine synthetase: metK (ACFWHB_15485).
(2) S-Adenosyl-L-methionine <=> S-Adenosyl-L-homocysteine. S-Adenosyl-L-methionine + DNA cytosine <=> S-Adenosyl-L-homocysteine + 5-Methylcytosine in DNA (R04858, EC 2.1.1.37). Catalysed by DNA (cytosine-5)-methyltransferase 1: ACFWHB_17160.
(3) S-Adenosyl-L-homocysteine <=> L-Homocysteine. Reaction R00192.
(4) L-Serine + L-Homocysteine <=> L-Cystathionine. Reaction R01290.

[Proline biosynthesis, glutamate => proline (module M00015, partly present)]
(1) L-Glutamate <=> L-Glutamyl 5-phosphate. ATP + L-Glutamate <=> ADP + L-Glutamyl 5-phosphate (R00239, EC 2.7.2.11). Catalysed by glutamate 5-kinase: proB (ACFWHB_16770).
(2) L-Glutamyl 5-phosphate <=> L-Glutamate 5-semialdehyde. Reaction R03313.
(3) L-Glutamate 5-semialdehyde <=> (S)-1-Pyrroline-5-carboxylate. L-Glutamate 5-semialdehyde <=> (S)-1-Pyrroline-5-carboxylate + H2O (R03314). Non-enzymatic.
(4) (S)-1-Pyrroline-5-carboxylate <=> L-Proline. L-Proline + NADP+ <=> (S)-1-Pyrroline-5-carboxylate + NADPH + H+ (R01251, EC 1.5.1.2). Catalysed by pyrroline-5-carboxylate reductase: proC (ACFWHB_18535).

[Acylglycerol degradation (module M00098, partly present)]
(1) Triacylglycerol <=> 1,2-Diacyl-sn-glycerol. Triacylglycerol + H2O <=> 1,2-Diacyl-sn-glycerol + Fatty acid (R02250, EC 3.1.1.3). Catalysed by triacylglycerol lipase: ACFWHB_19270.
(2) 1,2-Diacyl-sn-glycerol <=> 1-Acylglycerol. 1,2-Diacyl-sn-glycerol + H2O <=> 1-Acylglycerol + Fatty acid (R02687, EC 3.1.1.3). Catalysed by triacylglycerol lipase: ACFWHB_19270.
(3) 1-Acylglycerol <=> Glycerol. Reaction R01351.

[Guanine ribonucleotide degradation, GMP => Urate (module M00959, partly present)]
(1) GMP <=> Guanosine. GMP + H2O <=> Guanosine + Orthophosphate (R01227, EC 3.1.3.5, 3.1.3.-). Catalysed by 5'/3'-nucleotidase: surE; 5'-nucleotidase / UDP-sugar diphosphatase: ushA; GMP/IMP 5'-nucleotidase: yrfG.
(2) Guanosine <=> Guanine. Guanosine + Orthophosphate <=> Guanine + alpha-D-Ribose 1-phosphate (R02147, EC 2.4.2.1). Catalysed by purine-nucleoside phosphorylase: deoD; purine/pyrimidine-nucleoside phosphorylase: ACFWHB_11390.
(3) Guanine <=> Xanthine. Reaction R01676.
(4) Xanthine <=> Urate. Reaction R02103 or R02107.

[GDP-DDmanHep biosynthesis, sedoheptulose-7P => GDP-DDmanHep (module M01028, partly present)]
(1) Sedoheptulose 7-phosphate <=> D-glycero-alpha-D-manno-Heptose 7-phosphate (R09769, EC 5.3.1.28). Catalysed by D-sedoheptulose 7-phosphate isomerase: lpcA.
(2) D-glycero-alpha-D-manno-Heptose 7-phosphate <=> D-glycero-alpha-D-manno-Heptose 1,7-bisphosphate. Reaction R09770.
(3) D-glycero-alpha-D-manno-Heptose 1,7-bisphosphate <=> D-glycero-alpha-D-manno-Heptose 1-phosphate. D-glycero-alpha-D-manno-Heptose 1,7-bisphosphate + H2O <=> D-glycero-alpha-D-manno-Heptose 1-phosphate + Orthophosphate (R09771, EC 3.1.3.83). Catalysed by D-glycero-D-manno-heptose 1,7-bisphosphate phosphatase: gmhB.
(4) D-glycero-alpha-D-manno-Heptose 1-phosphate <=> GDP-D-glycero-alpha-D-manno-heptose. Reaction R09772.

[Further reactions]
  Acetyl-CoA <=> Malonyl-CoA. ATP + Acetyl-CoA + HCO3- <=> ADP + Orthophosphate + Malonyl-CoA (R00742, EC 6.4.1.2). Catalysed by acetyl-CoA carboxylase, biotin carboxylase subunit: accC (ACFWHB_16515); acetyl-CoA carboxylase carboxyl transferase subunit beta: accD (ACFWHB_08600); acetyl-CoA carboxylase biotin carboxyl carrier protein: accB (ACFWHB_16510).
  3-Hydroxypropionyl-CoA <=> Propenoyl-CoA. 3-Hydroxypropionyl-CoA <=> Propenoyl-CoA + H2O (R03045, EC 4.2.1.17). Catalysed by 3-hydroxyacyl-CoA dehydrogenase / enoyl-CoA hydratase / 3-hydroxybutyryl-CoA epimerase: fadJ; 3-hydroxyacyl-CoA dehydrogenase / enoyl-CoA hydratase / 3-hydroxybutyryl-CoA epimerase / enoyl-CoA isomerase: fadB.
  Acetaldehyde <=> Acetyl-CoA. Acetaldehyde + CoA + NAD+ <=> Acetyl-CoA + NADH + H+ (R00228, EC 1.2.1.10). Catalysed by acetaldehyde dehydrogenase / alcohol dehydrogenase: adhE (ACFWHB_13575).
  3-Oxo-OPC8-CoA <=> OPC6-CoA. OPC6-CoA + Acetyl-CoA <=> CoA + 3-Oxo-OPC8-CoA (R07891, EC 2.3.1.16). Catalysed by acetyl-CoA acyltransferase: fadI, fadA.
  3-Oxo-OPC6-CoA <=> OPC4-CoA. OPC4-CoA + Acetyl-CoA <=> CoA + 3-Oxo-OPC6-CoA (R07895, EC 2.3.1.16). Catalysed by acetyl-CoA acyltransferase: fadI, fadA.
  3-Oxo-OPC4-CoA <=> (+)-7-Isojasmonic acid CoA. (+)-7-Isojasmonic acid CoA + Acetyl-CoA <=> CoA + 3-Oxo-OPC4-CoA (R07899, EC 2.3.1.16). Catalysed by acetyl-CoA acyltransferase: fadI, fadA.
  Phosphoenolpyruvate <=> Oxaloacetate. Orthophosphate + Oxaloacetate <=> H2O + Phosphoenolpyruvate + CO2 (R00345, EC 4.1.1.31). Catalysed by phosphoenolpyruvate carboxylase: ppc (ACFWHB_03225).
  2-Oxoglutarate <=> L-Glutamate. L-Glutamate + NADP+ + H2O <=> 2-Oxoglutarate + Ammonia + NADPH + H+ (R00248, EC 1.4.1.13, 1.4.1.4). Catalysed by glutamate dehydrogenase (NADP+): gdhA (ACFWHB_14155); glutamate synthase (NADPH) large chain: gltB (ACFWHB_08475).
  D-Erythrose 4-phosphate + Glycerone phosphate <=> Sedoheptulose 1,7-bisphosphate. Sedoheptulose 1,7-bisphosphate <=> Glycerone phosphate + D-Erythrose 4-phosphate (R01829, EC 4.1.2.13). Catalysed by fructose-bisphosphate aldolase, class II: fbaA.
  5'-Methylthioadenosine <=> 5-Methylthio-D-ribose. 5'-Methylthioadenosine + H2O <=> Adenine + 5-Methylthio-D-ribose (R01401, EC 3.2.2.9). Catalysed by adenosylhomocysteine nucleosidase: mtnN (ACFWHB_13725).
  4-Methylthio-2-oxobutanoic acid <=> L-Methionine. 4-Methylthio-2-oxobutanoic acid + L-Glutamate <=> L-Methionine + 2-Oxoglutarate (R07396, EC 2.6.1.57). Catalysed by aromatic-amino-acid transaminase: ACFWHB_07665.
  5-Aminopentanoate <=> 5-Oxopentanoate. 5-Aminopentanoate + 2-Oxoglutarate <=> 5-Oxopentanoate + L-Glutamate (R02274, EC 2.6.1.48). Catalysed by 4-aminobutyrate aminotransferase / (S)-3-amino-2-methylpropionate transaminase / 5-aminovalerate transaminase: gabT (ACFWHB_06115).
  Isochorismate <=> 2-Succinyl-5-enolpyruvyl-6-hydroxy-3-cyclohexene-1-carboxylate. Isochorismate + 2-Oxoglutarate <=> 2-Succinyl-5-enolpyruvyl-6-hydroxy-3-cyclohexene-1-carboxylate + CO2 (R08165, EC 2.2.1.9). Catalysed by 2-succinyl-5-enolpyruvyl-6-hydroxy-3-cyclohexene-1-carboxylate synthase: menD (ACFWHB_19225).
  (1R,6R)-6-Hydroxy-2-succinylcyclohexa-2,4-diene-1-carboxylate <=> 2-Succinylbenzoate. 2-Succinylbenzoate + H2O <=> (1R,6R)-6-Hydroxy-2-succinylcyclohexa-2,4-diene-1-carboxylate (R04031, EC 4.2.1.113). Catalysed by o-succinylbenzoate synthase: menC (ACFWHB_19240).
  2-Succinylbenzoyl-CoA <=> 1,4-Dihydroxy-2-naphthoyl-CoA. 2-Succinylbenzoyl-CoA <=> 1,4-Dihydroxy-2-naphthoyl-CoA + H2O (R07263, EC 4.1.3.36). Catalysed by naphthoate synthase: menB (ACFWHB_19235).
  1,4-Dihydroxy-2-naphthoyl-CoA <=> 1,4-Dihydroxy-2-naphthoate. 1,4-Dihydroxy-2-naphthoyl-CoA + H2O <=> 1,4-Dihydroxy-2-naphthoate + CoA (R07262, EC 3.1.2.28). Catalysed by 1,4-dihydroxy-2-naphthoyl-CoA hydrolase: ACFWHB_08885.
  L-Lysine <=> D-Lysine (R00460, EC 5.1.1.10). Catalysed by amino-acid racemase: ACFWHB_17570; amino-acid racemase: alr (ACFWHB_13535).
  D-Glycerate <=> 2-Phospho-D-glycerate. D-Glycerate + ATP <=> 2-Phospho-D-glycerate + ADP (R08572, EC 2.7.1.165). Catalysed by glycerate 2-kinase: ACFWHB_18490.
  alpha-D-Glucose 6-phosphate <=> beta-D-Glucose 6-phosphate (R02739, EC 5.3.1.9). Catalysed by glucose-6-phosphate isomerase: pgi.
  2-Phosphoglycolate <=> Glycolate. 2-Phosphoglycolate + H2O <=> Glycolate + Orthophosphate (R01334, EC 3.1.3.18). Catalysed by phosphoglycolate phosphatase: ACFWHB_15755.
  Malonyl-[acyl-carrier protein] <=> Malonyl-[acp] methyl ester. S-Adenosyl-L-methionine + Malonyl-[acyl-carrier protein] <=> S-Adenosyl-L-homocysteine + Malonyl-[acp] methyl ester (R09543, EC 2.1.1.197). Catalysed by malonyl-CoA O-methyltransferase: bioC (ACFWHB_14820).
  Malonyl-[acp] methyl ester <=> 3-Ketoglutaryl-[acp] methyl ester. Malonyl-[acp] methyl ester + Malonyl-[acyl-carrier protein] <=> 3-Ketoglutaryl-[acp] methyl ester + CO2 + Acyl-carrier protein (R10115, EC 2.3.1.179, 2.3.1.41). Catalysed by 3-oxoacyl-[acyl-carrier-protein] synthase I: fabB; 3-oxoacyl-[acyl-carrier-protein] synthase II: fabF.
  Glutaryl-[acp] methyl ester <=> 3-Ketopimeloyl-[acp] methyl ester. Glutaryl-[acp] methyl ester + Malonyl-[acyl-carrier protein] <=> 3-Ketopimeloyl-[acp] methyl ester + CO2 + Acyl-carrier protein (R10119, EC 2.3.1.179, 2.3.1.41). Catalysed by 3-oxoacyl-[acyl-carrier-protein] synthase I: fabB; 3-oxoacyl-[acyl-carrier-protein] synthase II: fabF.
  Pimeloyl-[acyl-carrier protein] methyl ester <=> Pimeloyl-[acyl-carrier protein]. Pimeloyl-[acyl-carrier protein] methyl ester + H2O <=> Pimeloyl-[acyl-carrier protein] + Methanol (R09725, EC 3.1.1.85). Catalysed by pimeloyl-[acyl-carrier protein] methyl ester esterase: bioH (ACFWHB_01130).
  Uridine <=> alpha-D-Ribose 1-phosphate. Uridine + Orthophosphate <=> Uracil + alpha-D-Ribose 1-phosphate (R01876, EC 2.4.2.2, 2.4.2.3). Catalysed by uridine phosphorylase: udp (ACFWHB_14945); purine/pyrimidine-nucleoside phosphorylase: ACFWHB_11390.
  2,5-Diamino-6-(5-phospho-D-ribosylamino)pyrimidin-4(3H)-one <=> 5-Amino-6-(5'-phosphoribosylamino)uracil. 2,5-Diamino-6-(5-phospho-D-ribosylamino)pyrimidin-4(3H)-one + H2O <=> 5-Amino-6-(5'-phosphoribosylamino)uracil + Ammonia (R03459, EC 3.5.4.26). Catalysed by diaminohydroxyphosphoribosylaminopyrimidine deaminase / 5-amino-6-(5-phosphoribosylamino)uracil reductase: ribD (ACFWHB_16435).
  5-Amino-6-(5'-phosphoribosylamino)uracil <=> 5-Amino-6-(5'-phospho-D-ribitylamino)uracil. 5-Amino-6-(5'-phospho-D-ribitylamino)uracil + NADP+ <=> 5-Amino-6-(5'-phosphoribosylamino)uracil + NADPH + H+ (R03458, EC 1.1.1.193). Catalysed by diaminohydroxyphosphoribosylaminopyrimidine deaminase / 5-amino-6-(5-phosphoribosylamino)uracil reductase: ribD.
  D-Ribulose 5-phosphate <=> L-3,4-Dihydroxybutan-2-one 4-phosphate. D-Ribulose 5-phosphate <=> L-3,4-Dihydroxybutan-2-one 4-phosphate + Formate (R07281, EC 4.1.99.12). Catalysed by 3,4-dihydroxy 2-butanone 4-phosphate synthase: ribB (ACFWHB_05975); 3,4-dihydroxy 2-butanone 4-phosphate synthase / GTP cyclohydrolase II: ribBA.
  5-Amino-6-(1-D-ribitylamino)uracil + L-3,4-Dihydroxybutan-2-one 4-phosphate <=> 6,7-Dimethyl-8-(D-ribityl)lumazine. 5-Amino-6-(1-D-ribitylamino)uracil + L-3,4-Dihydroxybutan-2-one 4-phosphate <=> 6,7-Dimethyl-8-(D-ribityl)lumazine + 2 H2O + Orthophosphate (R04457, EC 2.5.1.78). Catalysed by 6,7-dimethyl-8-ribityllumazine synthase: ribE (ACFWHB_16420).
  4-Hydroxybenzoate + all-trans-Polyprenyl diphosphate <=> 4-Hydroxy-3-polyprenylbenzoate. all-trans-Polyprenyl diphosphate + 4-Hydroxybenzoate <=> 4-Hydroxy-3-polyprenylbenzoate + Diphosphate (R05000, EC 2.5.1.39). Catalysed by 4-hydroxybenzoate polyprenyltransferase: ubiA (ACFWHB_00485).
  2-Polyprenyl-6-hydroxyphenol <=> 2-Polyprenyl-6-methoxyphenol. 2-Polyprenyl-6-hydroxyphenol + S-Adenosyl-L-methionine <=> 2-Polyprenyl-6-methoxyphenol + S-Adenosyl-L-homocysteine (R08769, EC 2.1.1.222). Catalysed by 2-polyprenyl-6-hydroxyphenyl methylase / 3-demethylubiquinone-9 3-methyltransferase: ubiG (ACFWHB_10325).
  2-Polyprenyl-6-methoxyphenol <=> 2-Methoxy-6-all-trans-polyprenyl-1,4-benzoquinol. 2-Polyprenyl-6-methoxyphenol + Oxygen <=> 2-Methoxy-6-all-trans-polyprenyl-1,4-benzoquinol + H2O (R12658, EC 1.14.13.-). Catalysed by 2-octaprenyl-6-methoxyphenol hydroxylase: ubiH (ACFWHB_09010).
  3-Demethylubiquinol <=> Ubiquinol. S-Adenosyl-L-methionine + 3-Demethylubiquinol <=> S-Adenosyl-L-homocysteine + Ubiquinol (R12657, EC 2.1.1.64). Catalysed by 2-polyprenyl-6-hydroxyphenyl methylase / 3-demethylubiquinone-9 3-methyltransferase: ubiG.
  5-Carboxy-2-pentenoyl-CoA <=> (3S)-3-Hydroxyadipyl-CoA. 5-Carboxy-2-pentenoyl-CoA + H2O <=> (3S)-3-Hydroxyadipyl-CoA (R06942, EC 4.2.1.17). Catalysed by 3-hydroxyacyl-CoA dehydrogenase / enoyl-CoA hydratase / 3-hydroxybutyryl-CoA epimerase: fadJ; 3-hydroxyacyl-CoA dehydrogenase / enoyl-CoA hydratase / 3-hydroxybutyryl-CoA epimerase / enoyl-CoA isomerase: fadB.
  (3S)-3-Hydroxyadipyl-CoA <=> 3-Oxoadipyl-CoA. (3S)-3-Hydroxyadipyl-CoA + NAD+ <=> 3-Oxoadipyl-CoA + NADH + H+ (R06941, EC 1.1.1.35). Catalysed by 3-hydroxyacyl-CoA dehydrogenase / enoyl-CoA hydratase / 3-hydroxybutyryl-CoA epimerase: fadJ; 3-hydroxyacyl-CoA dehydrogenase / enoyl-CoA hydratase / 3-hydroxybutyryl-CoA epimerase / enoyl-CoA isomerase: fadB.
  3-Oxoadipyl-CoA <=> Succinyl-CoA. Succinyl-CoA + Acetyl-CoA <=> CoA + 3-Oxoadipyl-CoA (R00829, EC 2.3.1.16). Catalysed by acetyl-CoA acyltransferase: fadI, fadA.
  Coproporphyrin III <=> Fe-coproporphyrin III. Fe-coproporphyrin III + 2 H+ <=> Coproporphyrin III + Fe2+ (R11329, EC 4.99.1.9). Catalysed by protoporphyrin/coproporphyrin ferrochelatase: hemH.
  4-Methyl-2-oxopentanoate + Thiamin diphosphate <=> 3-Methyl-1-hydroxybutyl-ThPP + CO2 (R07601, EC 1.2.4.4). Catalysed by 2-oxoisovalerate dehydrogenase E1 component subunit alpha: pdhA (ACFWHB_07255); 2-oxoisovalerate dehydrogenase E1 component subunit beta: ACFWHB_07260.
  3-Methyl-1-hydroxybutyl-ThPP + Enzyme N6-(lipoyl)lysine <=> [Dihydrolipoyllysine-residue (2-methylpropanoyl)transferase] S-(3-methylbutanoyl)dihydrolipoyllysine + Thiamin diphosphate (R07602, EC 1.2.4.4). Catalysed by 2-oxoisovalerate dehydrogenase E1 component subunit alpha: pdhA; 2-oxoisovalerate dehydrogenase E1 component subunit beta: ACFWHB_07260.
  1-Deoxy-D-xylulose 5-phosphate <=> 2-C-Methyl-D-erythritol 4-phosphate. 2-C-Methyl-D-erythritol 4-phosphate + NADP+ <=> 1-Deoxy-D-xylulose 5-phosphate + NADPH + H+ (R05688, EC 1.1.1.267). Catalysed by 1-deoxy-D-xylulose-5-phosphate reductoisomerase: ispC (ACFWHB_05370).
